One subsystem of AGORA2 Acinetobacter baumannii ABNIH14, a genome-scale metabolic model of Acinetobacter baumannii ABNIH14, version 2.01: 11 reactions and 21 genes.

1. Acetyl Coenzyme A C-Acetyltransferase, EC 2.3.1.9
   2 Acetyl-CoA <-> Acetoacetyl-CoA + CoA  (cytosol)
   Genes: (ABNIH14_RS23060 or ABNIH14_RS38600 or ABNIH14_RS38840 or ABNIH14_RS31185 or ABNIH14_RS23105) or (ABNIH14_RS25510 or ABNIH14_RS31185 or ABNIH14_RS23105 or ABNIH14_RS25315 or ABNIH14_RS38840 or ABNIH14_RS38600 or ABNIH14_RS24650 or ABNIH14_RS23060)
   Rhea 21039; KEGG R00238; MetaNetX MNXR95194

2. anthranilate synthase, EC 4.1.3.27
   chorismate + L-glutamine -> anthranilate + L-glutamate + H+ + Pyruvate  (cytosol)
   Genes: 1094478.3.1298_1.peg or 1094478.3.2659_2.peg
   MetaNetX MNXR32743

3. anthranilate phosphoribosyltransferase, EC 2.4.2.18
   anthranilate + 5-Phospho-alpha-D-ribose 1-diphosphate -> Diphosphate + N-(5-Phospho-D-ribosyl)anthranilate  (cytosol)
   Genes: 1094478.3.2662_5.peg
   MetaNetX MNXR68365

4. phosphoribosylanthranilate isomerase, EC 5.3.1.24
   N-(5-Phospho-D-ribosyl)anthranilate <-> 1-(2-Carboxyphenylamino)-1-deoxy-D-ribulose 5-phosphate  (cytosol)
   Genes: 1094478.3.549_6.peg
   MetaNetX MNXR4422

5. indole-3-glycerol-phosphate synthase, EC 4.1.1.48
   1-(2-Carboxyphenylamino)-1-deoxy-D-ribulose 5-phosphate + H+ -> C-(3-Indolyl)-glycerol 3-phosphate + CO2 + H2O  (cytosol)
   Genes: 1094478.3.2663_9.peg
   MetaNetX MNXR3091

6. tryptophan synthase (indoleglycerol phosphate), EC 4.2.1.20
   C-(3-Indolyl)-glycerol 3-phosphate + L-serine -> Glyceraldehyde 3-phosphate + H2O + L-tryptophan  (cytosol)
   Genes: 1094478.3.542_10.peg or 1094478.3.548_11.peg
   MetaNetX MNXR7565

7. (1S,2R)-1-C-(indol-3-yl)glycerol 3-phosphate, EC 4.2.1.20
   C-(3-Indolyl)-glycerol 3-phosphate <-> Glyceraldehyde 3-phosphate + Indole  (cytosol)
   Genes: ABNIH14_RS23180 and ABNIH14_RS23205
   MetaNetX MNXR9546

8. tryptophan synthase (indole), EC 4.2.1.122, 4.2.1.20
   Indole + L-serine -> H2O + L-tryptophan  (cytosol)
   Genes: ABNIH14_RS23205 and ABNIH14_RS23180

9. anthranilate synthase 2, EC 4.1.3.27
   chorismate + Ammonium -> anthranilate + H2O + H+ + Pyruvate  (cytosol)
   Genes: ABNIH14_RS33855 and ABNIH14_RS27040
   MetaNetX MNXR81688

10. N-Formyl-L-Kynurenine Amidohydrolase, EC 3.5.1.9
   N-formyl-L-kynurenine + H2O -> L-kynurenine + Formate + H+  (cytosol)
   Genes: ABNIH14_RS38740
   Rhea 13012; KEGG R01959; MetaNetX MNXR99596

11. 3-Hydroxy-L-Kynurenine Hydrolase, EC 3.7.1.3
   H2O + 3-hydroxy-L-kynurenine -> 3-hydroxyanthranilate + L-alanine  (cytosol)
   Genes: ABNIH14_RS38750
   Rhea 25146; KEGG R02668; MetaNetX MNXR100656

Genes: ABNIH14_RS23060, ABNIH14_RS38600, ABNIH14_RS38840, ABNIH14_RS31185, ABNIH14_RS23105, ABNIH14_RS25510, ABNIH14_RS25315, ABNIH14_RS24650, 1094478.3.2662_5.peg, 1094478.3.1298_1.peg, 1094478.3.2659_2.peg, ABNIH14_RS33855, ABNIH14_RS27040, ABNIH14_RS38740, ABNIH14_RS38750, 1094478.3.2663_9.peg, 1094478.3.549_6.peg, 1094478.3.542_10.peg, 1094478.3.548_11.peg, ABNIH14_RS23205, ABNIH14_RS23180

Subsystem: Tryptophan metabolism